Drug metabolism in Enterococcus faecalis SF339
Subsystem of AGORA2 Enterococcus faecalis SF339, a genome-scale metabolic model of Enterococcus faecalis SF339, version 2.01. It holds 6 reactions and 7 genes.

1. Alkaline Phosphatase (Fostamatinib)
   O2 + R788 (Fostamatinib) => CO2 + H+ + phosphate + R406  (cytosol)
   Genes: 1169305.3.2717.peg

2. Chloramphenicol Microbiota nitroreduction
   Chloramphenicol + H+ + NADPH <=> H2O + NADP+ + Nitrosochloramphenicol  (cytosol)
   Genes: 1169305.3.499.peg

3. Clonazepam Microbiota nitroreduction
   Clonazepam + 3 H+ + 3 NADPH <=> 7-Aminoclonazepam + 2 H2O + 3 NADP+  (cytosol)
   Genes: 1169305.3.499.peg

4. Cytidine Deaminase (Gemcitabine)
   Gemcitabine + H2O + H+ => 2,2-Difluorodeoxyuridine + Ammonium  (cytosol)
   Genes: 1169305.3.194.peg

5. Cytosine Deaminase (5-Fluorocytosine)
   5-Fluorocytosine + H2O + H+ => 5-Fluorouracil + Ammonium  (cytosol)
   Genes: 1169305.3.1030.peg or 1169305.3.1031.peg or 1169305.3.475.peg or 1169305.3.487.peg

6. Nitrazepam Microbiota nitroreduction
   3 H+ + 3 NADPH + Nitrazepam, Benzalin, Neozepam <=> 7-Amino Nitrozepam + 2 H2O + 3 NADP+  (cytosol)
   Genes: 1169305.3.499.peg